pviv (Chenmengpin/computational-biology): Redox Metabolism;Glyoxalase metabolism
Organism: an organism or community that the file does not name
4 reactions and 4 genes.

1. hydroxyacylglutathione hydrolase (GLYOX), EC 3.1.2.6
   H2O + (R)-S-Lactoylglutathione -> Reducedglutathione + H+ + D-Lactate  (cytosol)
   Genes: PVX_000925 or PVX_084315

2. lactoylglutathione lyase (LGTHL), EC 4.4.1.5
   Reducedglutathione + Methylglyoxal -> (R)-S-Lactoylglutathione  (cytosol)
   Genes: PVX_091330

3. hydroxyacylglutathione hydrolase (apicoplast) (GLYOXc)
   H2O + (R)-S-Lactoylglutathione -> Reducedglutathione + H+ + D-Lactate  (chloroplast)
   Genes: PVX_084315

4. lactoylglutathione lyase (apicoplast) (LGTHLc)
   Reducedglutathione + Methylglyoxal -> (R)-S-Lactoylglutathione  (chloroplast)
   Genes: PVX_113400

Genes: PVX_000925, PVX_084315, PVX_091330, PVX_113400